One subsystem of E_coli_KTE31_388739.3_gf_NN (MGXlab/DNNGIOR), a genome-scale metabolic model of an organism or community that the file does not name: 42 reactions.
The model file names no subsystems; reactions are grouped by the subsystem or pathway that their identifiers have in BiGG, VMH, KEGG or MetaCyc, so a group may be only a fragment of its pathway.

1. 2',3'-Cyclic UMP 3'-nucleotidohydrolase, EC 3.1.4.16
   2',3'-Cyclic UMP + H2O -> 3'-UMP + H+  (cytosol)

2. P1,P4-Bis(5'-nucleosyl)-tetraphosphate nucleotidohydrolase, EC 3.6.1.17
   UppppU + H2O -> UTP + H+ + UMP  (cytosol)

3. Uridine triphosphate pyrophosphohydrolase, EC 3.6.1.19, 3.6.1.8
   H2O + UTP -> PPi + 2 H+ + UMP  (cytosol)

4. ATP:nucleoside-phosphate phosphotransferase, EC 2.7.4.14, 2.7.4.22, 2.7.4.4
   ATP + H+ + UMP <-> ADP + UDP  (cytosol)

5. UTP:ammonia ligase(ADP-forming), EC 6.3.4.2
   ATP + NH3 + UTP -> ADP + Phosphate + CTP + 2 H+  (cytosol)

6. CTP aminohydrolase, EC 3.5.4.13
   H2O + CTP + H+ -> NH3 + UTP  (cytosol)

7. UTP:ammonia ligase(ADP-forming), EC 6.3.4.2
   H2O + ATP + L-Glutamine + UTP -> ADP + Phosphate + L-Glutamate + CTP + 2 H+  (cytosol)

8. CTP pyrophosphohydrolase, EC 3.6.1.-, 3.6.1.65, 3.6.1.8
   H2O + CTP -> PPi + CMP + 2 H+  (cytosol)

9. ATP:nucleoside-diphosphate phosphatransferase, EC 2.7.4.6
   ATP + CDP <-> ADP + CTP  (cytosol)

10. ATP:nucleoside-diphosphate phosphatransferase, EC 2.7.4.6
   ATP + UDP <-> ADP + UTP  (cytosol)

11. ATP:CMP phosphotransferase, EC 2.7.4.14, 2.7.4.25
   CMP + ATP + H+ <-> CDP + ADP  (cytosol)

12. Thymidine:orthophosphate deoxyribosyltransferase, EC 2.4.2.2, 2.4.2.4
   Thymidine + Phosphate <-> Thymine + deoxyribose-1-phosphate  (cytosol)

13. deoxyuridine:orthophosphate 2-deoxy-D-ribosyltransferase, EC 2.4.2.1, 2.4.2.23, 2.4.2.3
   Phosphate + Deoxyuridine <-> Uracil + deoxyribose-1-phosphate  (cytosol)

14. UMP:pyrophosphate phosphoribosyltransferase, EC 2.4.2.9
   PRPP + Uracil -> PPi + H+ + UMP  (cytosol)

15. 5,6-Dihydrouracil:NAD+ oxidoreductase, EC 1.3.1.1
   Hydrouracil + NAD <-> Uracil + NADH + H+  (cytosol)

16. ATP:thymidine 5'-phosphotransferase, EC 2.7.1.21
   ATP + Thymidine -> dTMP + ADP + H+  (cytosol)

17. ATP:dTMP phosphotransferase, EC 2.7.4.12, 2.7.4.13, 2.7.4.9
   ATP + H+ + dTMP <-> ADP + dTDP  (cytosol)

18. ATP:nucleoside-diphosphate phosphatransferase, EC 2.7.4.6
   dTDP + ATP <-> TTP + ADP  (cytosol)

19. 5,6-Dihydrouracil amidohydrolase, EC 3.5.2.2
   Hydrouracil + H2O -> 3-Ureidopropanoate + H+  (cytosol)

20. N-Carbamoyl-beta-alanine amidohydrolase, EC 3.5.1.6
   3-Ureidopropanoate + H2O + 2 H+ -> NH3 + beta-Alanine + CO2  (cytosol)

21. ATP:CMP phosphotransferase, EC 2.7.4.14, 2.7.4.25
   dCMP + ATP + H+ <-> dCDP + ADP  (cytosol)

22. ATP:nucleoside-diphosphate phosphatransferase, EC 2.7.4.6
   dCDP + ATP <-> dCTP + ADP  (cytosol)

23. dCTP aminohydrolase, EC 3.5.4.13
   dCTP + H2O + H+ -> dUTP + NH3  (cytosol)

24. ATP:nucleoside-diphosphate phosphatransferase, EC 2.7.4.6
   dUDP + ATP <-> dUTP + ADP  (cytosol)

25. dUTP nucleotidohydrolase, EC 3.6.1.19, 3.6.1.23
   H2O + dUTP -> PPi + 2 H+ + dUMP  (cytosol)

26. ATP:dTMP phosphotransferase, EC 2.7.4.4, 2.7.4.9
   dUMP + ATP + H+ <-> dUDP + ADP  (cytosol)

27. 5'-nucleotidase (dUMP), EC 3.1.3.5
   H2O + dUMP -> Deoxyuridine + Phosphate  (cytosol)

28. ATP:deoxyuridine 5'-phosphotransferase, EC 2.7.1.21
   Deoxyuridine + ATP -> dUMP + ADP + H+  (cytosol)

29. 5,10-Methylenetetrahydrofolate:dUMP C-methyltransferase, EC 2.1.1.45
   5-10-Methylenetetrahydrofolate + dUMP -> dTMP + Dihydrofolate  (cytosol)

30. 5,6-Dihydrothymine amidohydrolase, EC 3.5.2.2
   Dihydrothymine + H2O -> 3-Ureidoisobutyrate + H+  (cytosol)

31. 3-Ureidoisobutyrate amidohydrolase, EC 3.5.1.6
   3-Ureidoisobutyrate + H2O + 2 H+ -> 3-Aminoisobutanoate + CO2 + NH3  (cytosol)

32. TRDR, EC 1.6.4.5, 1.8.1.9
   NADPH + H+ + trdox <-> NADP + trdrd  (cytosol)

33. Orotidine-5'-phosphate:pyrophosphate phosphoribosyltransferase, EC 2.4.2.10
   Orotate + PRPP -> Orotidylic acid + PPi + H+  (cytosol)

34. Carbon-dioxide:L-glutamine amido-ligase (ADP-forming,, EC 6.3.5.5
   H2O + 2 ATP + L-Glutamine + H2CO3 -> 2 ADP + Phosphate + L-Glutamate + 2 H+ + Carbamoylphosphate  (cytosol)

35. (S)-Dihydroorotate amidohydrolase, EC 3.5.2.3
   S-Dihydroorotate + H2O <-> N-Carbamoyl-L-aspartate + H+  (cytosol)

36. 2',3'-Cyclic CMP 3'-nucleotidohydrolase, EC 3.1.4.16
   2',3'-Cyclic CMP + H2O -> 3'-CMP + H+  (cytosol)

37. 2'-Deoxycytidine 5'-monophosphate phosphohydrolase, EC 3.1.3.-, 3.1.3.5
   H2O + dCMP -> Deoxycytidine + Phosphate  (cytosol)

38. Deoxycytidine aminohydrolase, EC 3.5.4.14, 3.5.4.5
   Deoxycytidine + H2O + H+ -> NH3 + Deoxyuridine  (cytosol)

39. rxn00107, EC 2.7.4.6
   2'-Deoxy-5-hydroxymethylcytidine-5'-diphosphate + ATP -> 2'-Deoxy-5-hydroxymethylcytidine-5'-triphosphate + ADP  (cytosol)

40. Cytidine-5'-monophosphate phosphohydrolase, EC 3.1.3.5, 3.1.3.91
   H2O + CMP -> Cytidine + Phosphate  (cytosol)

41. Cytidine aminohydrolase, EC 3.5.4.5
   Cytidine + H2O + H+ -> Uridine + NH3  (cytosol)

42. Deoxycytidine triphosphate:DNA deoxynucleotidyltransferase, EC 2.7.7.7
   PPi -> dCTP  (cytosol)

Subsystem: Pyrimidine metabolism